One subsystem of AGORA2 Streptococcus agalactiae FSL S3 170, a genome-scale metabolic model of Streptococcus agalactiae FSL S3 170, version 2.01: 19 reactions and 21 genes.

- N,N-diacetylchitobiose + H2O ⇌ 2 N-acetyl-D-glucosamine in the cytosol. Hexosaminidase (EC 3.2.1.52), encoded by SAG0034_RS22555.
- N-acetyl-D-glucosamine + ATP → N-acetyl-D-glucosamine 6-phosphate(2-) + ADP + H+ in the cytosol. N-Acetylglucosamine Kinase (EC 2.7.1.59), no gene assigned.
- N-acetyl-D-glucosamine 6-phosphate(2-) ⇌ N-Acetyl-D-glucosamine 1-phosphate in the cytosol. Phosphoacetylglucosamine Mutase (EC 5.4.2.3), encoded by WP_000530455.1 or SAG0034_RS0112170.
- N-Acetyl-D-glucosamine 1-phosphate + H+ + UTP → Diphosphate + UDP-N-acetyl-alpha-D-glucosamine(2-) in the cytosol. UDP-N-Acetylglucosamine Diphosphorylase (EC 2.7.7.23), encoded by SAG0034_RS19590 and SAG0034_RS19590.
- UDP-N-acetyl-alpha-D-glucosamine(2-) ⇌ UDP-N-acetyl-D-mannosamine in the cytosol. UDP-N-acetylglucosamine 2-epimerase (EC 5.1.3.14), encoded by WP_000717638.1 or SAG0034_RS19110.
- UDP-N-acetyl-D-mannosamine + Undecaprenyl diphospho N-acetyl-glucosamine ⇌ N-Acetyl-beta-D-mannosaminyl-1,4-N-acetyl-D- glucosaminyldiphosphoundecaprenol + H+ + UDP in the cytosol. beta-1,4-N-acetylmannosaminyltransferase (EC 2.4.1.187), no gene assigned.
- H2O + UDP-N-acetyl-alpha-D-glucosamine(2-) ⇌ N-acetyl-D-mannosamine + H+ + UDP in the cytosol. UDP-N-acetyl-D-glucosamine 2-epimerase (Hydrolysis) (EC 3.2.1.183, 5.1.3.14, 5.1.3.7), encoded by WP_000717638.1 or SAG0034_RS19110.
- N-acetyl-D-mannosamine + H2O + Phosphoenolpyruvate → N-acetylneuraminate + phosphate in the cytosol. N-acetylneuraminate synthase (EC 2.5.1.56, 4.1.3.19), encoded by (WP_000262518.1 or SAG0034_RS19105) or WP_000604173.1.
- N-acetylneuraminate → N-acetyl-D-mannosamine + Pyruvate in the cytosol. N-Acetylneuraminate lyase (EC 4.1.3.3), no gene assigned.
- N-acetyl-D-mannosamine + ATP → N-acetyl-D-mannosamine 6-phosphate(2-) + ADP + H+ in the cytosol. N-Acetyl-D-Mannosamine Kinase (EC 2.7.1.60), no gene assigned.
- N-acetyl-D-mannosamine 6-phosphate(2-) + H2O + Phosphoenolpyruvate → N-Acetylneuraminate 9-phosphate + phosphate in the cytosol. N-Acetylneuraminate 9-Phosphate Pyruvate-Lyase (Pyruvate-Phosphorylating) (EC 2.5.1.57), encoded by WP_000604173.1.
- N-acetyl-D-mannosamine 6-phosphate(2-) ⇌ N-acetyl-D-glucosamine 6-phosphate(2-) in the cytosol. N-acetylmannosamine 6-phosphate epimerase (EC 5.1.3.9), no gene assigned.
- N-acetyl-D-glucosamine 6-phosphate(2-) + H2O → Acetate + D-Glucosamine 6-phosphate in the cytosol. N-Acetylglucosamine-6-Phosphate Deacetylase (EC 3.5.1.25), encoded by SAG0034_RS19500 or nagA.
- D-Glucosamine 6-phosphate + H2O → D-Fructose 6-phosphate + Ammonium in the cytosol. Glucosamine-6-Phosphate Deaminase (EC 3.5.99.6), encoded by SAG0034_RS14550 or WP_001263959.1.
- D-Fructose 6-phosphate + L-glutamine → D-Glucosamine 6-phosphate + L-glutamate in the cytosol. Glutamine-Fructose-6-Phosphate Transaminase (EC 2.6.1.16), encoded by SAG0034_RS20215 or SAG0034_RS17540.
- N-acetylneuraminate + CTP → CMP-N-acetyl-beta-neuraminate(2-) + Diphosphate in the cytosol. CMP Sialic Acid Synthase (EC 2.7.7.43), encoded by SAG0034_RS19120.
- UDP-N-acetyl-alpha-D-glucosamine(2-) ⇌ UDP-N-acetyl-D-galactosamine(2-) in the cytosol. UDP-N-Acetylglucosamine 4-Epimerase (EC 5.1.3.7), encoded by SAG0034_RS15465.
- Phosphoenolpyruvate + UDP-N-acetyl-alpha-D-glucosamine(2-) ⇌ phosphate + UDP-N-acetyl-3-O-(1-carboxyvinyl)-D-glucosamine in the cytosol. UDP-N-acetylglucosamine 1-carboxyvinyltransferase (EC 2.5.1.7), encoded by WP_000357880.1 or SAG0034_RS14755 or WP_001226232.1 or SAG0034_RS16315.
- UDP-glucosamine ⇌ UDP-galactosamine in the cytosol. UDPglucosamine 4-epimerase, encoded by SAG0034_RS15465.

Genes: WP_000530455.1, SAG0034_RS0112170, WP_000604173.1, WP_000262518.1, SAG0034_RS19105, SAG0034_RS19500, nagA, SAG0034_RS22555, SAG0034_RS19120, SAG0034_RS15465, SAG0034_RS14550, WP_001263959.1, SAG0034_RS20215, SAG0034_RS17540, WP_000717638.1, SAG0034_RS19110, WP_000357880.1, SAG0034_RS14755, WP_001226232.1, SAG0034_RS16315, SAG0034_RS19590

Subsystem: Aminosugar metabolism